KBase model GCF_000015245.1: Transport, extracellular
Organism: Shewanella amazonensis SB2B
3 reactions and 3 genes.
The model file names no subsystems; reactions are grouped by the subsystem or pathway that their identifiers have in BiGG, VMH, KEGG or MetaCyc, so a group may be only a fragment of its pathway.

reaction | equation | compartment | EC | gene rule | PMID
rxn05221_c0: Na+/Proline-L symporter | L-Proline [extracellular space] + Na+ [extracellular space] ⇌ L-Proline [cytosol] + Na+ [cytosol] | several | - | SAMA_RS02640 or SAMA_RS11370 | -
rxn05602_c0: L-lactate reversible transport via proton symport | H+ [extracellular space] + L-Lactate [extracellular space] ⇌ H+ [cytosol] + L-Lactate [cytosol] | several | - | SAMA_RS12740 | -
rxn05514_c0: calcium transport in/out via proton antiporter | Ca2+ [extracellular space] + H+ [cytosol] → Ca2+ [cytosol] + H+ [extracellular space] | several | 2.A.19.-.- | - | -

Genes: SAMA_RS02640, SAMA_RS11370, SAMA_RS12740